# Sulfur cycle - Dickeya lacustris
KEGG pathway dlc01320
Organism: Dickeya lacustris (Prokaryotes > Bacteria > Enterobacteria > Dickeya)
Projected from a reference pathway through KEGG orthologs, so not all of it need apply to this organism.
Class: Pathway map

Assimilatory sulfate reduction, sulfate => H2S (module M00176, complete in this genome)
1) Sulfate => Adenylyl sulfate. ATP + Sulfate <=> Diphosphate + Adenylyl sulfate (R00529, EC 2.7.7.4). Catalysed by sulfate adenylyltransferase subunit 1: cysN (O1Q98_15670); sulfate adenylyltransferase subunit 2: cysD (O1Q98_15665).
2) Adenylyl sulfate => 3'-Phosphoadenylyl sulfate. ATP + Adenylyl sulfate <=> ADP + 3'-Phosphoadenylyl sulfate (R00509, EC 2.7.1.25). Catalysed by adenylylsulfate kinase: cysC (O1Q98_15675).
3) 3'-Phosphoadenylyl sulfate => Sulfite. Thioredoxin + 3'-Phosphoadenylyl sulfate <=> Thioredoxin disulfide + Sulfite + Adenosine 3',5'-bisphosphate (R02021, EC 1.8.4.8). Catalysed by phosphoadenosine phosphosulfate reductase: O1Q98_15655.
4) Sulfite => Hydrogen sulfide. Hydrogen sulfide + 3 NADP+ + 3 H2O <=> Sulfite + 3 NADPH + 3 H+ (R00858, EC 1.8.1.2). Catalysed by sulfite reductase (NADPH) flavoprotein alpha-component: cysJ (O1Q98_15645); sulfite reductase (NADPH) hemoprotein beta-component: cysI (O1Q98_15650).

Modules complete in this genome
  Cysteine biosynthesis, serine => cysteine (M00021)
  Assimilatory sulfate reduction, sulfate => H2S (M00176)
